Starch and sucrose metabolism in Isosphaera pallida (strain ATCC 43644 / DSM 9630 / IS1B)
Subsystem of Path2Models BMID000000140640, a genome-scale metabolic model of Isosphaera pallida (strain ATCC 43644 / DSM 9630 / IS1B). It holds 16 reactions and 26 genes.
The model assigns no subsystems; reactions are grouped by the KEGG pathway of their KEGG reaction, so a group may be only a fragment of its pathway. Arrows are two-way because the pipeline did not curate directions.

reaction | equation | compartment | EC | gene rule | PMID
alpha-D-Glucose 6-phosphate ketol-isomerase | beta-D-fructofuranose 6-phosphate(2-) ⇌ alpha-D-glucose 6-phosphate(2-) | intracellular | 5.3.1.9 | Isop_2615 or MetaCyc_GI5T_2653_MONOMER | -
ATP:alpha-D-glucose 6-phosphotransferase | H(+) + alpha-D-glucose 6-phosphate(2-) + ADP ⇌ ATP + alpha-D-glucose | intracellular | 2.7.1.1, 2.7.1.2 | Isop_0741 or Isop_0829 or Isop_2979 | -
alpha-D-Glucose 6-phosphate phosphohydrolase | H2O + alpha-D-glucose 6-phosphate(2-) ⇌ phosphate + alpha-D-glucose | intracellular | 3.1.3.9 | Isop_0741 or Isop_0829 or Isop_2979 | -
alpha-D-Glucose 1-phosphate 1,6-phosphomutase | alpha-D-glucose 6-phosphate(2-) ⇌ alpha-D-glucose 1-phosphate(2-) | intracellular | 5.4.2.10, 5.4.2.2, 5.4.2.5, 5.4.2.6, 5.4.2.8 | MetaCyc_GI5T_11_MONOMER or MetaCyc_GI5T_85_MONOMER | -
ATP:alpha-D-glucose-1-phosphate adenylyltransferase | H(+) + ATP + alpha-D-glucose 1-phosphate(2-) ⇌ diphosphate(3-) + ADP-D-glucose | intracellular | 2.7.7.27 | Isop_1198 or Isop_2357 or MetaCyc_GI5T_1212_MONOMER or MetaCyc_GI5T_2393_MONOMER | -
ADP-glucose:1,4-alpha-D-glucan 4-alpha-D-glucosyltransferase | linear maltodextrin + ADP ⇌ ADP-D-glucose + linear maltodextrin | intracellular | 2.4.1.21 | Isop_1994 | -
1,4-alpha-D-Glucan:1,4-alpha-D-glucan 6-alpha-D-(1,4-alpha-D-glucano)-transferase | linear maltodextrin ⇌ starch | intracellular | 2.4.1.18 | Isop_3152 | -
1,4-alpha-D-Glucan glucanohydrolase | starch ⇌ starch + H2O | intracellular | 3.2.1.1 | Isop_2050 | -
1,4-alpha-D-Glucan:orthophosphate alpha-D-glucosyltransferase | linear maltodextrin + alpha-D-glucose 1-phosphate(2-) ⇌ starch + phosphate | intracellular | 2.4.1.1 | Isop_3628 | -
R09995 | alpha,alpha-trehalose ⇌ starch | intracellular | - | Isop_0445 or Isop_1028 or Isop_1029 or Isop_2400 | -
alpha-maltose 1-phosphate:(1->4)-alpha-D-glucan 4-alpha-D-maltosyltransferase | linear maltodextrin + phosphate ⇌ alpha-maltose 1-phosphate + linear maltodextrin | intracellular | 2.4.99.16 | Isop_1163 | -
UTP:alpha-D-glucose-1-phosphate uridylyltransferase | H(+) + diphosphate(3-) + UDP-D-glucose(2-) ⇌ H(+) + UTP (3-) + alpha-D-glucose 1-phosphate(2-) | intracellular | 2.7.7.9 | MetaCyc_GI5T_389_MONOMER | -
UDP-glucose:NAD+ 6-oxidoreductase | H2O + UDP-D-glucose(2-) + 2 NAD(+) ⇌ 3 H(+) + 2 NADH(2-) + UDP-alpha-D-glucuronate(3-) | intracellular | 1.1.1.22 | Isop_0060 or MetaCyc_GI5T_60_MONOMER or MetaCyc_GI5T_3802_MONOMER | -
Maltose alpha-D-glucosylmutase | alpha,alpha-trehalose ⇌ maltose | intracellular | 5.4.99.16, 5.4.99.6 | Isop_2050 | -
beta-D-Glucose 1-phosphate 1,6-phosphomutase | beta-D-glucose 1-phosphate(2-) ⇌ beta-D-glucose 6-phosphate(2-) | intracellular | 5.4.2.6 | MetaCyc_GI5T_824_MONOMER | -
1,4-(1,3;1,4)-beta-D-Glucan 4-glucanohydrolase | H2O + Cellulose ⇌ cellobiose + Cellulose | intracellular | 3.2.1.4, 3.2.1.91 | Isop_0323 | -

Genes: Isop_2615, MetaCyc_GI5T_2653_MONOMER, Isop_0741, Isop_0829, Isop_2979, Isop_0060, MetaCyc_GI5T_60_MONOMER, MetaCyc_GI5T_3802_MONOMER, Isop_0323, Isop_1198, Isop_2357, MetaCyc_GI5T_1212_MONOMER, MetaCyc_GI5T_2393_MONOMER, Isop_3152, Isop_2050, Isop_3628, Isop_1994, Isop_1163, Isop_0445, Isop_1028, Isop_1029, Isop_2400, MetaCyc_GI5T_824_MONOMER, MetaCyc_GI5T_389_MONOMER, MetaCyc_GI5T_11_MONOMER, MetaCyc_GI5T_85_MONOMER